One subsystem of 423212.4 (emmamglass/PATHGENN), a genome-scale metabolic model of Legionella pneumophila 2300/99 Alcoy: 12 reactions and 11 genes.
The model file names no subsystems; reactions are grouped by the subsystem or pathway that their identifiers have in BiGG, VMH, KEGG or MetaCyc, so a group may be only a fragment of its pathway.
Gene identifiers with a prefix, such as lph:LPV_0133, appear to be sequence matches in KEGG and can belong to other species.

reaction | equation | compartment | EC | gene rule | PMID
RXN-6321 | 5-Formyltetrahydrofolate + H+ -> 5-10-Methenyltetrahydrofolate + H2O | cytosol | 2.1.2.10 | lph:LPV_0133 | -
N2-Formyl-N1-(5-phospho-D-ribosyl)glycinamide formyltransferase | N-Formyl-GAR + 2 H+ + Tetrahydrofolate <-> GAR + H2O + 5-10-Methenyltetrahydrofolate | cytosol | 2.1.2.2 | lpn:lpg1672 | -
Methenyltetrahydrofolate Cyclohydrolase | H+ + 10-Formyltetrahydrofolate <-> H2O + 5-10-Methenyltetrahydrofolate | cytosol | 3.5.4.9 | lpf:lpl1260 | -
Methylenetetrahydrofolate Dehydrogenase (Nadp+) | NADPH + 5-10-Methenyltetrahydrofolate <-> NADP + 5-10-Methylenetetrahydrofolate | cytosol | 1.5.1.5 | lpf:lpl1260 | -
5-Formyltetrahydrofolate Cyclo-Ligase | ATP + 5-Formyltetrahydrofolate -> ADP + Phosphate + 5-10-Methenyltetrahydrofolate | cytosol | 6.3.3.2 | lpc:LPC_2709 or lpil:LIP_0154 | -
10-Formyltetrahydrofolate:L-methionyl-tRNA N-formyltransferase | L-Methionyl-tRNA + 10-Formyltetrahydrofolate <-> N-Formylmethionyl-tRNA + H+ + Tetrahydrofolate | cytosol | 2.1.2.9 | thep:DYI95_004580 or exm:U719_10860 or lpa:lpa_03797 or pstw:DSJ_15975 | -
5,6,7,8-Tetrahydrofolate:Nadp+ Oxidoreductase | 2 NADPH + Folate + 2 H+ <-> 2 NADP + Tetrahydrofolate | cytosol | 1.5.1.3 | this:HZT40_08735 or lpc:LPC_0379 | -
5,6,7,8-tetrahydrofolate:NADP+ oxidoreductase | NADP + Tetrahydrofolate <-> NADPH + H+ + Dihydrofolate | cytosol | 1.5.1.3 | this:HZT40_08735 or lpc:LPC_0379 | -
Dihydrofolate:NAD+ oxidoreductase | Dihydrofolate + NAD <-> NADH + H+ + Folate | cytosol | 1.5.1.3 | this:HZT40_08735 or lpc:LPC_0379 | -
5,6,7,8-Tetrahydrofolate:NAD+ oxidoreductase | 2 NAD + Tetrahydrofolate <-> 2 NADH + 2 H+ + Folate | cytosol | 1.5.1.3 | this:HZT40_08735 or lpc:LPC_0379 | -
Dihydrofolate:NADP+ oxidoreductase | NADP + Dihydrofolate <-> NADPH + H+ + Folate | cytosol | 1.5.1.3 | this:HZT40_08735 or lpc:LPC_0379 | -
5,6,7,8-Tetrahydrofolate:NAD+ oxidoreductase | NADH + H+ + Dihydrofolate <-> NAD + Tetrahydrofolate | cytosol | 1.5.1.3 | this:HZT40_08735 or lpc:LPC_0379 | -

Genes: this:HZT40_08735, lpc:LPC_0379, lph:LPV_0133, lpn:lpg1672, lpc:LPC_2709, lpil:LIP_0154, thep:DYI95_004580, exm:U719_10860, lpa:lpa_03797, pstw:DSJ_15975, lpf:lpl1260

Subsystem: One carbon pool by folate